AGORA2 Bacillus cereus LCT BC244: Histidine metabolism
Organism: Bacillus cereus LCT BC244
20 reactions and 36 genes.

- Hydrogen peroxide + Hydantoin-5-propionate <-> 4-Imidazolone-5-propanoate + Water + O2 in the cytosol. 4-imidazolone-5-propanoate:oxygen oxidoreductase, encoded by WP_000939609.1.
- 4-Imidazolone-5-propanoate + Water -> N-Formimidoyl-L-glutamate + proton in the cytosol. Imidazolonepropionase (EC 3.5.2.7), encoded by (WP_000887556.1 or UWI_RS0107020) or (WP_000711569.1 or WP_000054634.1 or UWI_RS0124070).
- N-Formimidoyl-L-glutamate + Water + proton -> Formamide + L-glutamate in the cytosol. formimidoylglutamase (EC 3.5.3.8), encoded by UWI_RS0107025 or UWI_RS0124805.
- 2-Oxoglutarate + L-Histidinol phosphate <-> L-glutamate + 3-(Imidazol-4-yl)-2-oxopropyl phosphate in the cytosol. Histidinol-phosphate aminotransferase (EC 2.6.1.9), encoded by 1163722.3.1915_9.peg or 1163722.3.3212_9.peg.
- ATP + 5-Phospho-alpha-D-ribose 1-diphosphate -> Diphosphate + 1-(5-Phosphoribosyl)-ATP in the cytosol. ATP phosphoribosyltransferase (EC 2.4.2.17), encoded by 1163722.3.3325_1.peg or 1163722.3.3326_2.peg.
- Water + 1-(5-Phosphoribosyl)-ATP -> proton + Diphosphate + 1-(5-Phosphoribosyl)-AMP in the cytosol. phosphoribosyl-ATP pyrophosphatase (EC 3.6.1.31), encoded by 1163722.3.3318_4.peg.
- Water + 1-(5-Phosphoribosyl)-AMP -> 1-(5-Phosphoribosyl)-5-[(5-phosphoribosylamino)methylideneamino]imidazole-4-carboxamide in the cytosol. phosphoribosyl-AMP cyclohydrolase (EC 3.5.4.19), encoded by 1163722.3.3319_5.peg.
- 1-(5-Phosphoribosyl)-5-[(5-phosphoribosylamino)methylideneamino]imidazole-4-carboxamide <-> 5-[(5-phospho-1-deoxyribulos-1-ylamino)methylideneamino]-1-(5-phosphoribosyl)imidazole-4-carboxamide in the cytosol. 1-(5-phosphoribosyl)-5-[(5-phosphoribosylamino)methylideneamino)imidazole-4-carboxamide isomerase (EC 5.3.1.16), encoded by 1163722.3.3321_6.peg.
- L-glutamine + 5-[(5-phospho-1-deoxyribulos-1-ylamino)methylideneamino]-1-(5-phosphoribosyl)imidazole-4-carboxamide -> 5-Amino-1-(5-Phospho-D-ribosyl)imidazole-4-carboxamide + D-erythro-1-(Imidazol-4-yl)glycerol 3-phosphate + L-glutamate + proton in the cytosol. Imidazole-glycerol-3-phosphate synthase (EC 2.4.2.-), encoded by 1163722.3.3322_7.peg.
- D-erythro-1-(Imidazol-4-yl)glycerol 3-phosphate -> Water + 3-(Imidazol-4-yl)-2-oxopropyl phosphate in the cytosol. imidazoleglycerol-phosphate dehydratase (EC 4.2.1.19), encoded by 1163722.3.3323_8.peg.
- Water + L-Histidinol phosphate -> L-Histidinol + hydrogenphosphate in the cytosol. histidinol-phosphatase (EC 3.1.3.15), encoded by 1163722.3.2579_14.peg or 1163722.3.3317_11.peg.
- Water + L-Histidinol + 2 Nicotinamide adenine dinucleotide -> 3 proton + L-histidine + 2 Nicotinamide adenine dinucleotide - reduced in the cytosol. histidinol dehydrogenase (EC 1.1.1.23), encoded by 1163722.3.3324_15.peg.
- S-Adenosyl-L-methionine + L-histidine <-> 3-Methylhistidine + S-Adenosyl-L-homocysteine + proton in the cytosol. Formation of Methyl-Histidine, encoded by UWI_RS0118200 or WP_000428847.1.
- L-histidine -> Ammonium + Urocanate in the cytosol. Histidase (EC 4.3.1.3), encoded by UWI_RS0107010 or WP_000631850.1.
- Water + Urocanate -> 4-Imidazolone-5-propanoate in the cytosol. Urocanase (EC 4.2.1.49), encoded by UWI_RS0107015 or WP_000416706.1.
- L-Histidinol + Nicotinamide adenine dinucleotide <-> proton + L-Histidinal + Nicotinamide adenine dinucleotide - reduced in the cytosol. L-histidinol:NAD+ oxidoreductase, encoded by (WP_000407004.1 or UWI_RS0117165 or WP_000490297.1) or (UWI_RS0117165 or WP_000490297.1 or WP_000407004.1).
- Water + L-Histidinal + Nicotinamide adenine dinucleotide -> 2 proton + L-histidine + Nicotinamide adenine dinucleotide - reduced in the cytosol. L-histidinal:NAD+ oxidoreductase, encoded by (UWI_RS0117165 or WP_000490297.1 or WP_000407004.1) or (UWI_RS0117165 or WP_000490297.1 or WP_000407004.1).
- Water + imidazole-4-acetaldehyde + Nicotinamide adenine dinucleotide -> 2 proton + imidazol-4-ylacetate + Nicotinamide adenine dinucleotide - reduced in the cytosol. Imidazole Acetaldeyde Dehydrogenase (EC 1.2.1.3), encoded by WP_000716452.1 or UWI_RS0117765 or UWI_RS0107505 or WP_000116809.1.
- Water + Indole-3-acetamide -> indole-3-acetate + Ammonium in the cytosol. iad[c] amidohydrolase (EC 3.5.1.4), encoded by UWI_RS0104960.
- Water + N-Formyl-L-aspartate <-> L-aspartate + Formate in the cytosol. N-Formyl-L-aspartate amidohydrolase, encoded by UWI_RS0113310 or UWI_RS0120975.

Genes: UWI_RS0118200, WP_000428847.1, WP_000939609.1, 1163722.3.3325_1.peg, 1163722.3.3326_2.peg, UWI_RS0107025, UWI_RS0124805, UWI_RS0107010, WP_000631850.1, 1163722.3.3324_15.peg, WP_000407004.1, UWI_RS0117165, WP_000490297.1, 1163722.3.2579_14.peg, 1163722.3.3317_11.peg, 1163722.3.1915_9.peg, 1163722.3.3212_9.peg, 1163722.3.3322_7.peg, 1163722.3.3323_8.peg, WP_000716452.1, UWI_RS0117765, UWI_RS0107505, WP_000116809.1, UWI_RS0104960, WP_000887556.1, UWI_RS0107020, WP_000711569.1, WP_000054634.1, UWI_RS0124070, UWI_RS0113310, UWI_RS0120975, 1163722.3.3319_5.peg, 1163722.3.3318_4.peg, 1163722.3.3321_6.peg, UWI_RS0107015, WP_000416706.1